Chlorocyclohexane and chlorobenzene degradation in Salmonella enterica subsp. enterica serovar Heidelberg str. B182
Subsystem of Path2Models BMID000000142085, a genome-scale metabolic model of Salmonella enterica subsp. enterica serovar Heidelberg str. B182. It holds 8 reactions and 1 gene.
The model assigns no subsystems; reactions are grouped by the KEGG pathway of their KEGG reaction, so a group may be only a fragment of its pathway. Arrows are two-way because the pipeline did not curate directions.

1. 4-carboxymethylenebut-2-en-4-olide lactonohydrolase (MNXR60298_i), EC 3.1.1.45
   H2O + trans-dienelactone <-> H(+) + maleylacetate  (intracellular)
   Genes: SU5_076
   KEGG R06838

2. 4-Carboxymethylenebut-2-en-4-olide lactonohydrolase (MNXR10798_i), EC 3.1.1.45
   H2O + 4-carboxylatomethylenebut-2-en-4-olide <-> H(+) + maleylacetate  (intracellular)
   Genes: SU5_076
   KEGG R03893

3. 4-carboxymethylenebut-2-en-4-olide lactonohydrolase (MNXR60296_i), EC 3.1.1.45
   H2O + 2,5-dichloro-trans-dienelactone <-> H(+) + 2,5-dichloro-4-oxohex-2-enedioate(2-)  (intracellular)
   Genes: SU5_076
   KEGG R06835

4. R05511 (MNXR16163_i), EC 3.1.1.45
   H2O + cis-2-chloro-4-carboxylatomethylenebut-2-en-1,4-olide <-> H(+) + 2-chloromaleylacetate  (intracellular)
   Genes: SU5_076
   KEGG R05511

5. Protoanemonin lactonohydrolase (MNXR41907_i), EC 3.1.1.45
   H2O + protoanemonin <-> H(+) + cis-Acetylacrylate  (intracellular)
   Genes: SU5_076
   KEGG R05510

6. 2,3,5-trichlorodienelactone lactonohydrolase (MNXR61046_i), EC 3.1.1.45
   H2O + 2,3,5-Trichlorodienelactone <-> H(+) + 2,3,5-trichloromaleylacetic acid  (intracellular)
   Genes: SU5_076
   KEGG R09136

7. 2-Chloro-2,5-dihydro-5-oxofuran-2-acetate lyase (decyclizing) (MNXR6760_i), EC 5.5.1.7
   H(+) + 3-chloro-cis,cis-muconate(2-) <-> (2-chloro-5-oxo-2,5-dihydro-2-furyl)acetate  (intracellular)
   KEGG R04259

8. R04258 (MNXR15616_i), EC 1.13.11.1
   2 H(+) + 3-chloro-cis,cis-muconate(2-) <-> 4-chlorocatechol + dioxygen  (intracellular)
   KEGG R04258